Path2Models BMID000000140691: Terpenoid backbone biosynthesis
Organism: Rickettsia rickettsii str. Colombia
3 reactions and 3 genes.
The model assigns no subsystems; reactions are grouped by the KEGG pathway of their KEGG reaction, so a group may be only a fragment of its pathway. Arrows are two-way because the pipeline did not curate directions.

reaction | equation | compartment | EC | gene rule | PMID
Isopentenyl-diphosphate delta3-delta2-isomerase | Dimethylallyl diphosphate ⇌ Isopentenyl diphosphate | intracellular | 5.3.3.2 | RPL_04170 | -
(2E,6E)-farnesyl-diphosphate:isopentenyl-diphosphate cistransferase (adding 8 isopentenyl units) | Farnesyl diphosphate + 8 Isopentenyl diphosphate ⇌ 8 diphosphate(3-) + Undecaprenyl diphosphate | intracellular | 2.5.1.31 | RPL_03315 | -
(2E,6E)-farnesyl-diphosphate:isopentenyl-diphosphate farnesyltranstransferase (adding 5 isopentenyl units) | Farnesyl diphosphate + 5 Isopentenyl diphosphate ⇌ 5 diphosphate(3-) + all-trans-Octaprenyl diphosphate | intracellular | 2.5.1.90 | RPL_04080 | -